Oscillatoria-nigro-viridis (paromita98/RECONSTRUCTION-OF-GENOME-SCALE-METABOLIC-MODEL): D-arabinose degradation V
Organism: an organism or community that the file does not name
29 reactions and 4 genes.

1. Glycerol:NAD+ oxidoreductase (rxn00763_c0), EC 1.1.1.1
   NAD + Glycerol ⇌ H+ + NADH + D-Glyceraldehyde  (cytosol)
   Genes: NC_019729_1_6436876_6439458

2. Glycerol:NADP+ oxidoreductase (rxn00765_c0), EC 1.1.1.2
   NADP + Glycerol ⇌ H+ + NADPH + D-Glyceraldehyde  (cytosol)
   Genes: NC_019729_1_1984185_1985189

3. Xylitol:NADP+ oxidoreductase (rxn01043_c0), EC 1.1.1.21, 1.1.1.139
   NADP + Xylitol ⇌ H+ + NADPH + Xylose  (cytosol)

4. L-Arabitol:NAD+ 1-oxidoreductase (rxn01290_c0), EC 1.1.1.21, 1.1.1.139
   NAD + L-Lyxitol ⇌ H+ + NADH + L-Arabinose  (cytosol)

5. L-Arabitol:NADP+ 1-oxidoreductase (rxn01291_c0), EC 1.1.1.21, 1.1.1.139
   NADP + L-Lyxitol ⇌ H+ + NADPH + L-Arabinose  (cytosol)

6. D-Glucitol:NADP+ 1-oxidoreductase (rxn01310_c0), EC 1.1.1.21, 1.1.1.139
   NADP + Sorbitol ⇌ H+ + D-Glucose + NADPH  (cytosol)

7. Propane-1,2-diol:NAD+ 1-oxidoreductase (rxn01879_c0), EC 1.1.1.55
   NADP + 1,2-Propanediol ⇌ H+ + NADPH + Lactaldehyde  (cytosol)
   Genes: NC_019729_1_1984143_1985183

8. Lactaldehyde:NAD+ 1-oxidoreductase (rxn01835_c0), EC 1.1.1.21, 1.1.1.139
   NAD + Lactaldehyde ⇌ H+ + NADH + 2-Oxopropanal  (cytosol)

9. (R)-Lactaldehyde:NAD+ oxidoreductase (rxn01831_c0), EC 1.1.1.78
   NAD + D-Lactaldehyde ⇌ H+ + NADH + 2-Oxopropanal  (cytosol)

10. Lactaldehyde:NAD+ 1-oxidoreductase (rxn15341_c0), EC 1.1.1.21, 1.1.1.139
   NAD + L-Lactaldehyde ⇌ H+ + NADH + 2-Oxopropanal  (cytosol)

11. D-arabinitol:NAD+ 2-oxidoreductase (D-ribulose-forming) (rxn04932_c0), EC 1.1.1.250
   NAD + D-Lyxitol ⇌ H+ + NADH + D-Ribulose  (cytosol)

12. ATP:D-ribulose 5-phosphotransferase (rxn01114_c0), EC 2.7.1.47
   ATP + D-Ribulose → H+ + ADP + D-Ribulose5-phosphate  (cytosol)
   Genes: NC_019729_1_1111038_1112378

13. Alditol:NAD+ 1-oxidoreductase (rxn06252_c0), EC 1.1.1.21, 1.1.1.139
   NAD + Alditol ⇌ H+ + NADH + Aldose  (cytosol)

14. Alditol:NADP+ 1-oxidoreductase (rxn06253_c0), EC 1.1.1.21, 1.1.1.139
   NADP + Alditol ⇌ H+ + NADPH + Aldose  (cytosol)

15. galactitol:NAD+ 1-oxidoreductase (rxn11551_c0), EC 1.1.1.21, 1.1.1.139
   H+ + NADH + Galactose ⇌ NAD + Dulcose  (cytosol)

16. galactitol:NADP+ 1-oxidoreductase (rxn11552_c0), EC 1.1.1.21, 1.1.1.139
   H+ + NADPH + Galactose ⇌ NADP + Dulcose  (cytosol)

17. galactitol:NAD+ 1-oxidoreductase (rxn15122_c0), EC 1.1.1.21, 1.1.1.139
   H+ + NADH + beta D-Galactose ⇌ NAD + Dulcose  (cytosol)

18. galactitol:NAD+ 1-oxidoreductase (rxn15123_c0), EC 1.1.1.21, 1.1.1.139
   H+ + NADH + alpha-D-Galactose ⇌ NAD + Dulcose  (cytosol)

19. galactitol:NADP+ 1-oxidoreductase (rxn15126_c0), EC 1.1.1.21, 1.1.1.139
   H+ + NADPH + beta D-Galactose ⇌ NADP + Dulcose  (cytosol)

20. galactitol:NADP+ 1-oxidoreductase (rxn15127_c0), EC 1.1.1.21, 1.1.1.139
   H+ + NADPH + alpha-D-Galactose ⇌ NADP + Dulcose  (cytosol)

21. xylitol:NADP+ oxidoreductase (rxn15189_c0), EC 1.1.1.21, 1.1.1.139
   NADP + Xylitol ⇌ H+ + NADPH + alpha-D-Xylose  (cytosol)

22. xylitol:NADP+ oxidoreductase (rxn15190_c0), EC 1.1.1.21, 1.1.1.139
   NADP + Xylitol ⇌ H+ + NADPH + beta-D-Xylose  (cytosol)

23. L-Arabitol:NAD+ 1-oxidoreductase (rxn15238_c0), EC 1.1.1.21, 1.1.1.139
   NAD + L-Lyxitol ⇌ H+ + NADH + beta-L-Arabinose  (cytosol)

24. L-Arabitol:NADP+ 1-oxidoreductase (rxn15240_c0), EC 1.1.1.21, 1.1.1.139
   NADP + L-Lyxitol ⇌ H+ + NADPH + beta-L-Arabinose  (cytosol)

25. L-Arabitol:NAD+ 1-oxidoreductase (rxn15239_c0), EC 1.1.1.21, 1.1.1.139
   NAD + L-Lyxitol ⇌ H+ + NADH + alpha-L-Arabinose  (cytosol)

26. L-Arabitol:NADP+ 1-oxidoreductase (rxn15241_c0), EC 1.1.1.21, 1.1.1.139
   NADP + L-Lyxitol ⇌ H+ + NADPH + alpha-L-Arabinose  (cytosol)

27. Propane-1,2-diol:NAD+ 1-oxidoreductase (rxn15345_c0), EC 1.1.1.55
   NADP + (2S)-propane-1,2-diol ⇌ H+ + NADPH + L-Lactaldehyde  (cytosol)
   Genes: NC_019729_1_1984143_1985183

28. Propane-1,2-diol:NAD+ 1-oxidoreductase (rxn15346_c0), EC 1.1.1.21, 1.1.1.139
   NADP + (R)-1,2-Propanediol ⇌ H+ + NADPH + D-Lactaldehyde  (cytosol)

29. D-arabinitol:NAD+ 2-oxidoreductase (D-ribulose-forming) (rxn15657_c0), EC 1.1.1.250
   NAD + D-Lyxitol ⇌ H+ + NADH + alpha-D-Ribulose  (cytosol)